C_comes_ATCC27758 (cumbof/muODE): polyphosphate metabolism
Organism: an organism or community that the file does not name
3 reactions and 1 gene.

reaction | equation | compartment | EC | gene rule | PMID
polyphosphate kinase | ATP + PPi <=> ADP + Triphosphate | cytosol | 2.7.4.1 | NZ_DS499539_1_22 | -
Guanosine 3'-diphosphate 5'-triphosphate 5'-phosphohydrolase | H2O + Guanosine 5'-triphosphate,3'-diphosphate => H+ + Phosphate + Guanosine 3',5'-bis(diphosphate) | cytosol | 3.6.1.40 | - | -
polyphosphate kinase | ATP + Phosphate => ADP + PPi | cytosol | 2.7.4.1 | NZ_DS499539_1_22 | -